One subsystem of Path2Models BMID000000142094, a genome-scale metabolic model of Bacillus subtilis QB928: 1 reaction and 1 gene.
The model assigns no subsystems; reactions are grouped by the KEGG pathway of their KEGG reaction, so a group may be only a fragment of its pathway. Arrows are two-way because the pipeline did not curate directions.

1. ATP:D-glucose 6-phosphotransferase, EC 2.7.1.1, 2.7.1.2
   H(+) + beta-D-glucose 6-phosphate(2-) + ADP ⇌ ATP + D-glucopyranose  (intracellular)
   Genes: B657_24850
   KEGG R00299

Subsystem: Butirosin and neomycin biosynthesis